One subsystem of Automatically generated from KEGG database (eljungqvist/eciGEL), a genome-scale metabolic model of an organism or community that the file does not name: 21 reactions and 13 genes.

reaction | equation | compartment | EC | gene rule | PMID
2-hydroxymuconate semialdehyde:NAD+ 6-oxidoreductase | H2O + NAD+ + 2-Hydroxymuconate semialdehyde + 0.0097901 prot_AKU26059.1 => NADH + 2 H+ + 2-Hydroxymuconate | cytosol | 1.2.1.85 | IB49_05715 | -
4-carboxymethylbut-3-en-4-olide enol-lactonohydrolase | H2O + 2-Oxo-2,3-dihydrofuran-5-acetate + 0.435455 prot_AKU26146.1 => H+ + 3-Oxoadipate | cytosol | 3.1.1.24 | IB49_06255 | -
Succinyl-CoA:3-oxoadipate CoA-transferase | Succinyl-CoA + 3-Oxoadipate + 0.0644566 prot_AKU25445.1 => Succinate + 3-Oxoadipyl-CoA | cytosol | 2.8.3.6 | IB49_01875 | -
Succinyl-CoA:3-oxoadipate CoA-transferase (reversible) | Succinate + 3-Oxoadipyl-CoA + 0.00125633 prot_AKU25445.1 => Succinyl-CoA + 3-Oxoadipate | cytosol | 2.8.3.6 | IB49_01875 | -
2-Carboxy-2,5-dihydro-5-oxofuran-2-acetate lyase (decyclizing) | 2-Carboxy-2,5-dihydro-5-oxofuran-2-acetate + 0.576437 prot_AKU26982.1 => H+ + 3-Carboxy-cis,cis-muconate | cytosol | 5.5.1.2 | IB49_11710 | -
rxn03864 | NAD+ + 2-Hydroxycyclohexane-1-carboxyl-CoA + 0.0816413 prot_AKU27672.1 => NADH + H+ + 2-Ketocyclohexane-1-carboxyl-CoA | cytosol | 1.1.1.- | IB49_16180 | -
rxn03871 | H2O + 2-Ketocyclohexane-1-carboxyl-CoA + 0.0266007 prot_AKU26145.1 => H+ + 6-Carboxyhexanoyl-CoA | cytosol | 3.1.2.- | IB49_06250 | -
(reversible) | H+ + 6-Carboxyhexanoyl-CoA + 0.0539973 prot_AKU26145.1 => H2O + 2-Ketocyclohexane-1-carboxyl-CoA | cytosol | 3.1.2.- | IB49_06250 | -
rxn03879 | 2-Hydroxycyclohexane-1-carboxyl-CoA + 0.210128 prot_AKU27988.1 => H2O + Cyclohex-1-ene-1-carboxyl-CoA | cytosol | 4.2.1.- | IB49_18375 | -
cyclohex-1-ene-1-carbonyl-CoA:electron transfer flavoprotein oxidoreductase | Electron-transferring flavoprotein + Cyclohex-1-ene-1-carboxyl-CoA + 18.8335 prot_AKU26651.1 => Reduced electron-transferring flavoprotein + Cyclohexa-1,5-diene-1-carbonyl-CoA | cytosol | 1.3.8.10 | IB49_09520 | -
cyclohex-1-ene-1-carbonyl-CoA:electron transfer flavoprotein oxidoreductase (reversible) | Reduced electron-transferring flavoprotein + Cyclohexa-1,5-diene-1-carbonyl-CoA + 0.335436 prot_AKU26651.1 => Electron-transferring flavoprotein + Cyclohex-1-ene-1-carboxyl-CoA | cytosol | 1.3.8.10 | IB49_09520 | -
cyclohexane-1-carbonyl-CoA:electron transfer flavoprotein oxidoreductase | Electron-transferring flavoprotein + Cyclohexane-1-carboxyl-CoA + 12.154 prot_AKU26651.1 => Reduced electron-transferring flavoprotein + Cyclohex-1-ene-1-carboxyl-CoA | cytosol | 1.3.8.11 | IB49_09520 | -
cyclohexane-1-carbonyl-CoA:electron transfer flavoprotein oxidoreductase (reversible) | Reduced electron-transferring flavoprotein + Cyclohex-1-ene-1-carboxyl-CoA + 0.0596768 prot_AKU26651.1 => Electron-transferring flavoprotein + Cyclohexane-1-carboxyl-CoA | cytosol | 1.3.8.11 | IB49_09520 | -
(reversible) | Diphosphate + AMP + Cyclohexane-1-carboxyl-CoA + 0.194562 prot_AKU27985.1 => ATP + CoA + Cyclohexane-1-carboxylate | cytosol | 6.2.1.- | IB49_18355 | -
rxn03896 | ATP + CoA + Cyclohexane-1-carboxylate + 3.15158 prot_AKU27985.1 => Diphosphate + AMP + Cyclohexane-1-carboxyl-CoA | cytosol | 6.2.1.- | IB49_18355 | -
3-hydroxypimeloyl-CoA:NAD+ oxidoreductase | NAD+ + 3-Hydroxypimeloyl-CoA + 0.111619 prot_AKU26653.1 => NADH + H+ + 3-Oxopimeloyl-CoA | cytosol | 1.1.1.35, 1.1.1.259 | IB49_09530 | -
3-hydroxypimeloyl-CoA:NAD+ oxidoreductase (reversible) | NADH + H+ + 3-Oxopimeloyl-CoA + 0.066592 prot_AKU26653.1 => NAD+ + 3-Hydroxypimeloyl-CoA | cytosol | 1.1.1.35, 1.1.1.259 | IB49_09530 | -
dicarboxylate 3oxoacyl-coa thiolase (c7:0) | CoA + 3-Oxopimeloyl-CoA + 4.24139 prot_AKU26268.1 => Acetyl-CoA + Glutaryl-CoA | cytosol | 2.3.1.16 | IB49_07135 | -
dicarboxylate 3oxoacyl-coa thiolase (c7:0) | CoA + 3-Oxopimeloyl-CoA + 2.67714 prot_AKU26062.1 => Acetyl-CoA + Glutaryl-CoA | cytosol | 2.3.1.16 | IB49_05740 | -
2,5-Dihydro-5-oxofuran-2-acetate lyase (decyclizing) | H+ + cis,cis-Muconate + 0.00053436 prot_AKU26709.1 => (S)-5-Oxo-2,5-dihydrofuran-2-acetate | cytosol | 5.5.1.1 | IB49_09890 | -
2,5-Dihydro-5-oxofuran-2-acetate lyase (decyclizing) (reversible) | (S)-5-Oxo-2,5-dihydrofuran-2-acetate + 2.49762 prot_AKU26709.1 => H+ + cis,cis-Muconate | cytosol | 5.5.1.1 | IB49_09890 | -

Genes: IB49_05715, IB49_01875, IB49_06255, IB49_11710, IB49_09530, IB49_16180, IB49_07135, IB49_05740, IB49_06250, IB49_18375, IB49_18355, IB49_09890, IB49_09520

Subsystem: Benzoate degradation